One subsystem of AGORA2 Streptococcus mutans SM6, a genome-scale metabolic model of Streptococcus mutans SM6, version 2.01: 15 reactions and 12 genes.

1. S-Adenosyl-L-methionine:zymosterol C-methyltransferase
   S-Adenosyl-L-methionine + zymosterol <-> S-Adenosyl-L-homocysteine + Fecosterol + proton  (cytosol)
   Genes: WP_002273855.1 or SMU82_RS04530

2. S-Adenosyl-L-methionine: Cycloartenol Methyltransferase
   S-Adenosyl-L-methionine + Cycloartenol <-> 24-Methylenecycloartanol + S-Adenosyl-L-homocysteine + proton  (cytosol)
   Genes: WP_002273855.1 or SMU82_RS04530

3. hydroxycinnamoyl-CoA:anthocyanidin 3,5-diglucoside 5-O-glucoside-6-O-hydroxycinnamoyltransferase
   Caffeoyl-CoA + Pelargonidin 3,5-di-beta-D-glucoside <-> Coenzyme A + proton + Pelargonidin 3-glucoside 5-caffeoylglucoside  (cytosol)
   Genes: SMU82_RS02830

4. hydroxycinnamoyl-CoA:anthocyanidin 3,5-diglucoside 5-O-glucoside-6-O-hydroxycinnamoyltransferase
   Caffeoyl-CoA + Delphinidin 3,5-diglucoside <-> Coenzyme A + Delphinidin 3-glucoside 5-caffoyl-glucoside + proton  (cytosol)
   Genes: SMU82_RS02830

5. hydroxycinnamoyl-CoA:anthocyanidin 3,5-diglucoside 5-O-glucoside-6-O-hydroxycinnamoyltransferase
   4-coumaroyl-CoA(4-) + Pelargonidin 3,5-di-beta-D-glucoside <-> Pelargonidin 3-O-beta-D-glucoside 5-O-(6-coumaroyl-beta-D-glucoside) + Coenzyme A  (cytosol)
   Genes: SMU82_RS02830

6. hydroxycinnamoyl-CoA:anthocyanidin 3,5-diglucoside 5-O-glucoside-6-O-hydroxycinnamoyltransferase
   4-coumaroyl-CoA(4-) + Delphinidin 3,5-diglucoside <-> Delphinidin 3-O-beta-D-glucoside 5-O-(6-coumaroyl-beta-D-glucoside) + Coenzyme A  (cytosol)
   Genes: SMU82_RS02830

7. hydroxycinnamoyl-CoA:anthocyanidin 3,5-diglucoside 5-O-glucoside-6-O-hydroxycinnamoyltransferase
   Caffeoyl-CoA + Cyanin <-> Cyanidin 3-glucoside 5-caffeoylglucoside + Coenzyme A + proton  (cytosol)
   Genes: SMU82_RS02830

8. hydroxycinnamoyl-CoA:anthocyanidin 3,5-diglucoside 5-O-glucoside-6-O-hydroxycinnamoyltransferase
   4-coumaroyl-CoA(4-) + Cyanin <-> Cyanidin 3-O-beta-D-glucoside 5-O-(6-coumaroyl-beta-D-glucoside) + Coenzyme A  (cytosol)
   Genes: SMU82_RS02830

9. (R)-mandelate:NAD+ 2-oxidoreductase
   Nicotinamide adenine dinucleotide + (R)-Mandelate <-> Benzoylformate + proton + Nicotinamide adenine dinucleotide - reduced  (cytosol)
   Genes: WP_002264294.1 or SMU82_RS04720

10. (R)-(+)-Citronellal:NAD+ Oxidoreductase
   Water + Nicotinamide adenine dinucleotide + (R)-(+)-Citronellal <-> Citronellate + 2 proton + Nicotinamide adenine dinucleotide - reduced  (cytosol)
   Genes: WP_002264294.1 or SMU82_RS04720

11. (S)-(-)-Citronellal:NAD+ Oxidoreductase
   Water + Nicotinamide adenine dinucleotide + (S)-3,7-Dimethyloct-6-enal <-> Citronellate + 2 proton + Nicotinamide adenine dinucleotide - reduced  (cytosol)
   Genes: WP_002264294.1 or SMU82_RS04720

12. thiomorpholine-3-carboxylate:NADP+ 5,6-oxidoreductase
   Nicotinamide adenine dinucleotide phosphate + Thiomorpholine 3-carboxylate <-> 3,4-Dehydrothiomorpholine-3-carboxylate + proton + Nicotinamide adenine dinucleotide phosphate - reduced  (cytosol)
   Genes: WP_002276994.1 or I6L88_RS03975 or I6L88_RS09460 or WP_002269739.1

13. thiomorpholine-3-carboxylate:NAD+ 5,6-oxidoreductase
   Nicotinamide adenine dinucleotide + Thiomorpholine 3-carboxylate <-> 3,4-Dehydrothiomorpholine-3-carboxylate + proton + Nicotinamide adenine dinucleotide - reduced  (cytosol)
   Genes: WP_002276994.1 or I6L88_RS09460 or I6L88_RS03975 or WP_002269739.1

14. violaxanthin-neoxanthin isomerase (epoxide-opening)
   Violaxanthin <-> Neoxanthin  (cytosol)
   Genes: SMU82_RS03530 or WP_002263410.1 or WP_002266085.1

15. violaxanthin-neoxanthin isomerase (epoxide-opening)
   9-cis-Neoxanthin <-> 9-cis-Violaxanthin  (cytosol)
   Genes: WP_002263410.1 or SMU82_RS03530 or WP_002266085.1

Genes: WP_002273855.1, SMU82_RS04530, SMU82_RS02830, WP_002264294.1, SMU82_RS04720, WP_002276994.1, I6L88_RS03975, I6L88_RS09460, WP_002269739.1, SMU82_RS03530, WP_002263410.1, WP_002266085.1

Subsystem: Flavonoid, isoflavonoid, and polyphenol metabolism